One subsystem of GCA_000165735.1 (dienerlab/2026_strain_course), a genome-scale metabolic model of an organism or community that the file does not name: 19 reactions and 1 gene.

- CoA + 3-Oxoadipyl-CoA -> Acetyl-CoA + Succinyl-CoA in the cytosol. Succinyl-CoA:acetyl-CoA C-acyltransferase (EC 2.3.1.16, 2.3.1.9), encoded by GL538208_1_262. KEGG R00829; MetaNetX MNXR94967.
- Acetyl-CoA + Propionyl-CoA <-> CoA + 2-Methylacetoacetyl-CoA in the cytosol. acetyl-CoA:propanoyl-CoA 2-C-acetyltransferase (EC 2.3.1.16, 2.3.1.9), encoded by GL538208_1_262. KEGG R00927; MetaNetX MNXR95195.
- Acetyl-CoA + Butyryl-CoA <-> CoA + 3-Oxohexanoyl-CoA in the cytosol. butanoyl-CoA:acetyl-CoA C-butanoyltransferase (EC 2.3.1.16, 2.3.1.9), encoded by GL538208_1_262. KEGG R01177; MetaNetX MNXR95196.
- Acetyl-CoA + Octanoyl-CoA <-> CoA + 3-Oxodecanoyl-CoA in the cytosol. Octanoyl-CoA:acetyl-CoA C-acyltransferase (EC 2.3.1.16, 2.3.1.9), encoded by GL538208_1_262. KEGG R03778; MetaNetX MNXR95198.
- Acetyl-CoA + Myristoyl-CoA <-> CoA + 3-Oxopalmitoyl-CoA in the cytosol. myristoyl-CoA:acetylCoA C-myristoyltransferase (EC 2.3.1.16, 2.3.1.9), encoded by GL538208_1_262. KEGG R03991; MetaNetX MNXR95203.
- Acetyl-CoA + Decanoyl-CoA <-> CoA + 3-Oxododecanoyl-CoA in the cytosol. Decanoyl-CoA:acetyl-CoA C-acyltransferase (EC 2.3.1.16, 2.3.1.9), encoded by GL538208_1_262. KEGG R04742; MetaNetX MNXR95200.
- Acetyl-CoA + Hexanoyl-CoA <-> CoA + 3-Oxooctanoyl-CoA in the cytosol. Hexanoyl-CoA:acetyl-CoA C-acyltransferase (EC 2.3.1.16, 2.3.1.9), encoded by GL538208_1_262. KEGG R04747; MetaNetX MNXR109092.
- CoA + Benzoyl acetyl-CoA <-> H+ + Acetyl-CoA + Benzoyl-CoA in the cytosol. rxn03796 (EC 2.3.1.16, 2.3.1.9), encoded by GL538208_1_262. KEGG R05506; MetaNetX MNXR109642.
- Acetyl-CoA + Acyl-CoA <-> CoA + 3-Oxoacyl-CoA in the cytosol. Acyl-CoA:acetyl-CoA C-acyltransferase (EC 2.3.1.16, 2.3.1.9), encoded by GL538208_1_262. KEGG R00391; MetaNetX MNXR100928.
- Acetyl-CoA + Lauroyl-CoA <-> CoA + 3-Oxotetradecanoyl-CoA in the cytosol. Lauroyl-CoA:acetyl-CoA C-acyltransferase (EC 2.3.1.16, 2.3.1.9), encoded by GL538208_1_262. KEGG R03858; MetaNetX MNXR95201.
- Acetyl-CoA + OPC6-CoA <-> CoA + 3-Oxo-OPC8-CoA in the cytosol. rxn07681 (EC 2.3.1.16, 2.3.1.9), encoded by GL538208_1_262. KEGG R07891; MetaNetX MNXR111474.
- Acetyl-CoA + OPC4-CoA <-> CoA + 3-Oxo-OPC6-CoA in the cytosol. rxn07685 (EC 2.3.1.16, 2.3.1.9), encoded by GL538208_1_262. KEGG R07895; MetaNetX MNXR111478.
- Acetyl-CoA + (+)-7-Isojasmonic acid CoA <-> CoA + 3-Oxo-OPC4-CoA in the cytosol. rxn07689 (EC 2.3.1.16, 2.3.1.9), encoded by GL538208_1_262. KEGG R07899; MetaNetX MNXR111482.
- Acetyl-CoA + (4Z,7Z,10Z,13Z,16Z,19Z)-Docosahexaenoyl-CoA <-> CoA + (6Z,9Z,12Z,15Z,18Z,21Z)-3-Oxotetracosahexa-6,9,12,15,18,21-enoyl-CoA in the cytosol. rxn07727 (EC 2.3.1.16, 2.3.1.9), encoded by GL538208_1_262. KEGG R07937; MetaNetX MNXR111520.
- Acetyl-CoA + (4Z,7Z,10Z,13Z,16Z)-Docosapentaenoyl-CoA <-> CoA + (6Z,9Z,12Z,15Z,18Z)-3-Oxotetracosapenta-6,9,12,15,18-enoyl-CoA in the cytosol. rxn07743 (EC 2.3.1.16, 2.3.1.9), encoded by GL538208_1_262. KEGG R07953; MetaNetX MNXR111536.
- CoA + 7-Methyl-3-oxo-6-octenoyl-CoA <-> Acetyl-CoA + 5-Methylhex-4-enoyl-CoA in the cytosol. 7-methyl-3-oxo-6-octenoyl-CoA:acetyl-CoA C-acyltransferase (EC 2.3.1.16, 2.3.1.9), encoded by GL538208_1_262. KEGG R08091; MetaNetX MNXR111670.
- CoA + 5-Methyl-3-oxo-4-hexenoyl-CoA <-> H+ + Acetyl-CoA + Dimethylacryloyl-CoA in the cytosol. 3-methylcrotonyl-CoA:acetyl-CoA C-acyltransferase (EC 2.3.1.16, 2.3.1.9), encoded by GL538208_1_262. KEGG R08095; MetaNetX MNXR111674.
- CoA + 3alpha,7alpha-Dihydroxy-5beta-24-oxocholestanoyl-CoA -> Propionyl-CoA + Chenodeoxyglycocholoyl-CoA in the cytosol. acetyl-CoA C-acyltransferase, putative / 3-ketoacyl-CoA thiolase, putative (EC 2.3.1.16, 2.3.1.9), encoded by GL538208_1_262.
- CoA + 3-Oxostearoyl-CoA -> H+ + Acetyl-CoA + Palmitoyl-CoA in the cytosol. 3-ketoacyl-CoA thiolase (EC 2.3.1.16, 2.3.1.9), encoded by GL538208_1_262.

Subsystem: ethylbenzene degradation (anaerobic)